# Riboflavin metabolism - Brucella sp. JSBI001
KEGG pathway bruc00740
Organism: Brucella sp. JSBI001 (Prokaryotes > Bacteria > Alphaproteobacteria > Brucella)
Projected from a reference pathway through KEGG orthologs, so not all of it need apply to this organism.
Only part of this genome's gene assignments is listed here.
Class: Metabolism > Metabolism of cofactors and vitamins

Reactions:
* GTP => 2,5-Diamino-6-(5-phospho-D-ribosylamino)pyrimidin-4(3H)-one. GTP + 4 H2O <=> Formate + 2,5-Diamino-6-(5-phospho-D-ribosylamino)pyrimidin-4(3H)-one + 2 Orthophosphate (R00425, EC 3.5.4.25). Catalysed by 3,4-dihydroxy 2-butanone 4-phosphate synthase / GTP cyclohydrolase II: ribB (LJ361_02475).
* 2,5-Diamino-6-(5-phospho-D-ribosylamino)pyrimidin-4(3H)-one => 5-Amino-6-(5'-phosphoribosylamino)uracil. 2,5-Diamino-6-(5-phospho-D-ribosylamino)pyrimidin-4(3H)-one + H2O <=> 5-Amino-6-(5'-phosphoribosylamino)uracil + Ammonia (R03459, EC 3.5.4.26). Catalysed by diaminohydroxyphosphoribosylaminopyrimidine deaminase / 5-amino-6-(5-phosphoribosylamino)uracil reductase: ribD (LJ361_04085).
* 5-Amino-6-(5'-phosphoribosylamino)uracil => 5-Amino-6-(5'-phospho-D-ribitylamino)uracil. 5-Amino-6-(5'-phospho-D-ribitylamino)uracil + NADP+ <=> 5-Amino-6-(5'-phosphoribosylamino)uracil + NADPH + H+ (R03458, EC 1.1.1.193). Catalysed by diaminohydroxyphosphoribosylaminopyrimidine deaminase / 5-amino-6-(5-phosphoribosylamino)uracil reductase: ribD.
* D-Ribulose 5-phosphate => L-3,4-Dihydroxybutan-2-one 4-phosphate. D-Ribulose 5-phosphate <=> L-3,4-Dihydroxybutan-2-one 4-phosphate + Formate (R07281, EC 4.1.99.12). Catalysed by 3,4-dihydroxy 2-butanone 4-phosphate synthase / GTP cyclohydrolase II: ribB.
* Reduced FMN => Dimethylbenzimidazole. Reduced FMN + Oxygen <=> Dimethylbenzimidazole + D-Erythrose 4-phosphate + H2O (R09083, EC 1.13.11.79). Catalysed by 5,6-dimethylbenzimidazole synthase: bluB (LJ361_19725).
